Transport in Zea mays
Subsystem of Zea_mays_SEED_model (dengxiao01/model_contorl), a genome-scale metabolic model of Zea mays. It holds 248 reactions.
The model file names no subsystems; reactions are grouped by the subsystem or pathway that their identifiers have in BiGG, VMH, KEGG or MetaCyc, so a group may be only a fragment of its pathway.

1. Potassium uptake (rxn05206_c0), EC 1.A.1.-.-
   K+ [extracellular_0] ⇌ K+ [cytosol_0]
   Genes: unknown gene

2. Glycine transporter (rxn05218_d0)
   Glycine [stroma_0] ⇌ Glycine [cytosol_0]
   Genes: unknown gene

3. Glycine transporter (rxn05218_m0)
   Glycine [mitochondria_0] ⇌ Glycine [cytosol_0]
   Genes: unknown gene

4. Glycine transporter (rxn05218_x0)
   Glycine [peroxisome_0] ⇌ Glycine [cytosol_0]
   Genes: unknown gene

5. Asparagine uptake (rxn05220_d0)
   L-Asparagine [stroma_0] ⇌ L-Asparagine [cytosol_0]
   Genes: unknown gene

6. Asparagine uptake (rxn05220_m0)
   L-Asparagine [mitochondria_0] ⇌ L-Asparagine [cytosol_0]
   Genes: unknown gene

7. Asparagine uptake (rxn05220_x0)
   L-Asparagine [peroxisome_0] ⇌ L-Asparagine [cytosol_0]
   Genes: unknown gene

8. tryptophan uptake (rxn05222_d0)
   L-Tryptophan [stroma_0] ⇌ L-Tryptophan [cytosol_0]
   Genes: unknown gene

9. tryptophan uptake (rxn05222_m0)
   L-Tryptophan [mitochondria_0] ⇌ L-Tryptophan [cytosol_0]
   Genes: unknown gene

10. tryptophan uptake (rxn05222_x0)
   L-Tryptophan [peroxisome_0] ⇌ L-Tryptophan [cytosol_0]
   Genes: unknown gene

11. Riboflavin permease (rxn05224_d0)
   Riboflavin [stroma_0] ⇌ Riboflavin [cytosol_0]
   Genes: unknown gene

12. Riboflavin permease (rxn05224_m0)
   Riboflavin [mitochondria_0] ⇌ Riboflavin [cytosol_0]
   Genes: unknown gene

13. sulfate permease (rxn05238_c0)
   Sulfate [extracellular_0] ⇌ Sulfate [cytosol_0]
   Genes: unknown gene

14. sulfate permease (rxn05238_d0)
   Sulfate [stroma_0] ⇌ Sulfate [cytosol_0]
   Genes: unknown gene

15. sulfate permease (rxn05238_v0)
   Sulfate [vacuole_0] ⇌ Sulfate [cytosol_0]
   Genes: unknown gene

16. Branched chain amino acid:H+ symporter (Valine) (rxn05245_d0)
   L-Valine [stroma_0] ⇌ L-Valine [cytosol_0]
   Genes: unknown gene

17. Branched chain amino acid:H+ symporter (Valine) (rxn05245_m0)
   L-Valine [mitochondria_0] ⇌ L-Valine [cytosol_0]
   Genes: unknown gene

18. Branched chain amino acid:H+ symporter (Valine) (rxn05245_x0)
   L-Valine [peroxisome_0] ⇌ L-Valine [cytosol_0]
   Genes: unknown gene

19. H2Ot5 (rxn05319_c0)
   H2O [extracellular_0] ⇌ H2O [cytosol_0]
   Genes: unknown gene

20. H2Ot5 (rxn05319_d0)
   H2O [stroma_0] ⇌ H2O [cytosol_0]
   Genes: unknown gene

21. H2Ot5 (rxn05319_m0)
   H2O [mitochondria_0] ⇌ H2O [cytosol_0]
   Genes: unknown gene

22. H2Ot5 (rxn05319_v0)
   H2O [vacuole_0] ⇌ H2O [cytosol_0]
   Genes: unknown gene

23. H2Ot5 (rxn05319_x0)
   H2O [peroxisome_0] ⇌ H2O [cytosol_0]
   Genes: unknown gene

24. CO2 transporter via diffusion (rxn05467_c0)
   CO2 [extracellular_0] ⇌ CO2 [cytosol_0]
   Genes: unknown gene

25. CO2 transporter via diffusion d0 (rxn05467_d0)
   CO2 [stroma_0] ⇌ CO2 [cytosol_0]
   Genes: unknown gene

26. CO2 transporter via diffusion m0 (rxn05467_m0)
   CO2 [mitochondria_0] ⇌ CO2 [cytosol_0]
   Genes: unknown gene

27. O2 transport via diffusion (rxn05468_c0)
   O2 [extracellular_0] ⇌ O2 [cytosol_0]
   Genes: unknown gene

28. O2 transport via diffusion (rxn05468_d0)
   O2 [stroma_0] ⇌ O2 [cytosol_0]
   Genes: unknown gene

29. O2 transport via diffusion (rxn05468_m0)
   O2 [mitochondria_0] ⇌ O2 [cytosol_0]
   Genes: unknown gene

30. O2 transport via diffusion (rxn05468_x0)
   O2 [peroxisome_0] ⇌ O2 [cytosol_0]
   Genes: unknown gene

31. Urea transport via facilitate diffusion (rxn05667_c0)
   Urea [extracellular_0] ⇌ Urea [cytosol_0]
   Genes: unknown gene

32. Urea transport via facilitate diffusion (rxn05667_d0)
   Urea [stroma_0] ⇌ Urea [cytosol_0]
   Genes: unknown gene

33. Urea transport via facilitate diffusion (rxn05667_m0)
   Urea [mitochondria_0] ⇌ Urea [cytosol_0]
   Genes: unknown gene

34. L-arginine transport via diffusion (extracellular to periplasm) (rxn08155_d0)
   L-Arginine [stroma_0] ⇌ L-Arginine [cytosol_0]
   Genes: unknown gene

35. L-arginine transport via diffusion (extracellular to periplasm) (rxn08155_m0)
   L-Arginine [mitochondria_0] ⇌ L-Arginine [cytosol_0]
   Genes: unknown gene

36. L-arginine transport via diffusion (extracellular to periplasm) (rxn08155_x0)
   L-Arginine [peroxisome_0] ⇌ L-Arginine [cytosol_0]
   Genes: unknown gene

37. Chlorideproton antiport (rxn08233_c0)
   H+ [extracellular_0] + 2 Cl- [cytosol_0] ⇌ H+ [cytosol_0] + 2 Cl- [extracellular_0]
   Genes: unknown gene

38. CMP transport via diffusion (extracellular to periplasm) (rxn08236_d0)
   CMP [stroma_0] ⇌ CMP [cytosol_0]
   Genes: unknown gene

39. CMP transport via diffusion (extracellular to periplasm) (rxn08236_m0)
   CMP [mitochondria_0] ⇌ CMP [cytosol_0]
   Genes: unknown gene

40. CMP transport via diffusion (extracellular to periplasm) (rxn08236_v0)
   CMP [vacuole_0] ⇌ CMP [cytosol_0]
   Genes: unknown gene

41. L-cysteine transport via diffusion (extracellular to periplasm) (rxn08284_d0)
   L-Cysteine [stroma_0] ⇌ L-Cysteine [cytosol_0]
   Genes: unknown gene

42. L-cysteine transport via diffusion (extracellular to periplasm) (rxn08284_m0)
   L-Cysteine [mitochondria_0] ⇌ L-Cysteine [cytosol_0]
   Genes: unknown gene

43. formate transport via diffusion (extracellular to periplasm) (rxn08525_d0)
   Formate [stroma_0] ⇌ Formate [cytosol_0]
   Genes: unknown gene

44. formate transport via diffusion (extracellular to periplasm) (rxn08525_m0)
   Formate [mitochondria_0] ⇌ Formate [cytosol_0]
   Genes: unknown gene

45. formate transport via diffusion (extracellular to periplasm) (rxn08525_v0)
   Formate [vacuole_0] ⇌ Formate [cytosol_0]
   Genes: unknown gene

46. formate transport via diffusion (extracellular to periplasm) (rxn08525_x0)
   Formate [peroxisome_0] ⇌ Formate [cytosol_0]
   Genes: unknown gene

47. L-glutamate transport via diffusion (extracellular to periplasm) (rxn08633_d0)
   L-Glutamate [stroma_0] ⇌ L-Glutamate [cytosol_0]
   Genes: unknown gene

48. L-glutamate transport via diffusion (extracellular to periplasm) (rxn08633_m0)
   L-Glutamate [mitochondria_0] ⇌ L-Glutamate [cytosol_0]
   Genes: unknown gene

49. L-glutamate transport via diffusion (extracellular to periplasm) (rxn08633_x0)
   L-Glutamate [peroxisome_0] ⇌ L-Glutamate [cytosol_0]
   Genes: unknown gene

50. GTP transport via diffusion (extracellular to periplasm) (rxn08680_d0)
   GTP [stroma_0] ⇌ GTP [cytosol_0]
   Genes: unknown gene

51. GTP transport via diffusion (extracellular to periplasm) (rxn08680_m0)
   GTP [mitochondria_0] ⇌ GTP [cytosol_0]
   Genes: unknown gene

52. GTP transport via diffusion (extracellular to periplasm) (rxn08680_v0)
   GTP [vacuole_0] ⇌ GTP [cytosol_0]
   Genes: unknown gene

53. h2s transport (periplasm) (rxn08689_d0)
   H2S [stroma_0] ⇌ H2S [cytosol_0]
   Genes: unknown gene

54. h2s transport (periplasm) (rxn08689_m0)
   H2S [mitochondria_0] ⇌ H2S [cytosol_0]
   Genes: unknown gene

55. Hexadecanoate transport via facilitated irreversible diffusion (extracellular to periplasm) (rxn08704_d0)
   Palmitate [stroma_0] ⇌ Palmitate [cytosol_0]
   Genes: unknown gene

56. L-histidine transport via diffusion (extracellular to periplasm) (rxn08721_d0)
   L-Histidine [stroma_0] ⇌ L-Histidine [cytosol_0]
   Genes: unknown gene

57. L-histidine transport via diffusion (extracellular to periplasm) (rxn08721_m0)
   L-Histidine [mitochondria_0] ⇌ L-Histidine [cytosol_0]
   Genes: unknown gene

58. L-histidine transport via diffusion (extracellular to periplasm) (rxn08721_x0)
   L-Histidine [peroxisome_0] ⇌ L-Histidine [cytosol_0]
   Genes: unknown gene

59. proton transport via diffusion (extracellular to periplasm) (rxn08730_c0)
   H+ [extracellular_0] ⇌ H+ [cytosol_0]
   Genes: unknown gene

60. proton transport via diffusion (extracellular to periplasm) (rxn08730_d0)
   H+ [stroma_0] ⇌ H+ [cytosol_0]
   Genes: unknown gene

61. proton transport via diffusion (extracellular to periplasm) (rxn08730_m0)
   H+ [mitochondria_0] ⇌ H+ [cytosol_0]
   Genes: unknown gene

62. proton transport via diffusion (extracellular to periplasm) (rxn08730_v0)
   H+ [vacuole_0] ⇌ H+ [cytosol_0]
   Genes: unknown gene

63. L-isoleucine transport via diffusion (extracellular to periplasm) (rxn08747_d0)
   L-Isoleucine [stroma_0] ⇌ L-Isoleucine [cytosol_0]
   Genes: unknown gene

64. L-isoleucine transport via diffusion (extracellular to periplasm) (rxn08747_m0)
   L-Isoleucine [mitochondria_0] ⇌ L-Isoleucine [cytosol_0]
   Genes: unknown gene

65. L-isoleucine transport via diffusion (extracellular to periplasm) (rxn08747_x0)
   L-Isoleucine [peroxisome_0] ⇌ L-Isoleucine [cytosol_0]
   Genes: unknown gene

66. IMP transport via diffusion (extracellular to periplasm) (rxn08749_d0)
   IMP [stroma_0] ⇌ IMP [cytosol_0]
   Genes: unknown gene

67. L-leucine transport via diffusion (extracellular to periplasm) (rxn08786_d0)
   L-Leucine [stroma_0] ⇌ L-Leucine [cytosol_0]
   Genes: unknown gene

68. L-leucine transport via diffusion (extracellular to periplasm) (rxn08786_m0)
   L-Leucine [mitochondria_0] ⇌ L-Leucine [cytosol_0]
   Genes: unknown gene

69. L-leucine transport via diffusion (extracellular to periplasm) (rxn08786_x0)
   L-Leucine [peroxisome_0] ⇌ L-Leucine [cytosol_0]
   Genes: unknown gene

70. L-lysine transport via diffusion (extracellular to periplasm) (rxn08856_d0)
   L-Lysine [stroma_0] ⇌ L-Lysine [cytosol_0]
   Genes: unknown gene

71. L-lysine transport via diffusion (extracellular to periplasm) (rxn08856_m0)
   L-Lysine [mitochondria_0] ⇌ L-Lysine [cytosol_0]
   Genes: unknown gene

72. L-lysine transport via diffusion (extracellular to periplasm) (rxn08856_x0)
   L-Lysine [peroxisome_0] ⇌ L-Lysine [cytosol_0]
   Genes: unknown gene

73. L-methionine transport via diffusion (extracellular to periplasm) (rxn08920_d0)
   L-Methionine [stroma_0] ⇌ L-Methionine [cytosol_0]
   Genes: unknown gene

74. L-methionine transport via diffusion (extracellular to periplasm) (rxn08920_m0)
   L-Methionine [mitochondria_0] ⇌ L-Methionine [cytosol_0]
   Genes: unknown gene

75. L-methionine transport via diffusion (extracellular to periplasm) (rxn08920_x0)
   L-Methionine [peroxisome_0] ⇌ L-Methionine [cytosol_0]
   Genes: unknown gene

76. nitrite transport via diffusion (extracellular to periplasm) (rxn08999_c0)
   Nitrite [extracellular_0] ⇌ Nitrite [cytosol_0]
   Genes: unknown gene

77. nitrite transport via diffusion (extracellular to periplasm) (rxn08999_d0)
   Nitrite [stroma_0] ⇌ Nitrite [cytosol_0]
   Genes: unknown gene

78. nitrite transport via diffusion (extracellular to periplasm) (rxn08999_m0)
   Nitrite [mitochondria_0] ⇌ Nitrite [cytosol_0]
   Genes: unknown gene

79. nitrate transport via diffusion (extracellular to periplasm) (rxn09005_c0)
   Nitrate [extracellular_0] ⇌ Nitrate [cytosol_0]
   Genes: unknown gene

80. nitrate transport via diffusion (extracellular to periplasm) (rxn09005_d0)
   Nitrate [stroma_0] ⇌ Nitrate [cytosol_0]
   Genes: unknown gene

81. nitrate transport via diffusion (extracellular to periplasm) (rxn09005_m0)
   Nitrate [mitochondria_0] ⇌ Nitrate [cytosol_0]
   Genes: unknown gene

82. Octadecanoate transport via facilitated irreversible diffusion (extracellular to periplasm) (rxn09034_d0)
   ocdca [stroma_0] ⇌ ocdca [cytosol_0]
   Genes: unknown gene

83. ornithine transport via diffusion (extracellular to periplasm) (rxn09048_d0)
   Ornithine [cytosol_0] ⇌ Ornithine [stroma_0]
   Genes: unknown gene

84. ornithine transport via diffusion (extracellular to periplasm) (rxn09048_m0)
   Ornithine [cytosol_0] ⇌ Ornithine [mitochondria_0]
   Genes: unknown gene

85. ornithine transport via diffusion (extracellular to periplasm) (rxn09048_x0)
   Ornithine [cytosol_0] ⇌ Ornithine [peroxisome_0]
   Genes: unknown gene

86. Orotate transport via diffusion (extracellular to periplasm) (rxn09050_m0)
   Orotate [mitochondria_0] ⇌ Orotate [cytosol_0]
   Genes: unknown gene

87. L-phenylalanine transport via diffusion (extracellular to periplasm) (rxn09118_d0)
   L-Phenylalanine [stroma_0] ⇌ L-Phenylalanine [cytosol_0]
   Genes: unknown gene

88. L-phenylalanine transport via diffusion (extracellular to periplasm) (rxn09118_m0)
   L-Phenylalanine [mitochondria_0] ⇌ L-Phenylalanine [cytosol_0]
   Genes: unknown gene

89. L-phenylalanine transport via diffusion (extracellular to periplasm) (rxn09118_x0)
   L-Phenylalanine [peroxisome_0] ⇌ L-Phenylalanine [cytosol_0]
   Genes: unknown gene

90. phosphate transport via diffusion (extracellular to periplasm) (rxn09121_c0)
   Phosphate [extracellular_0] ⇌ Phosphate [cytosol_0]
   Genes: unknown gene

91. phosphate transport via diffusion (extracellular to periplasm) (rxn09121_d0)
   Phosphate [stroma_0] ⇌ Phosphate [cytosol_0]
   Genes: unknown gene

92. phosphate transport via diffusion (extracellular to periplasm) (rxn09121_m0)
   Phosphate [mitochondria_0] ⇌ Phosphate [cytosol_0]
   Genes: unknown gene

93. L-proline transport via diffusion (extracellular to periplasm) (rxn09193_d0)
   L-Proline [stroma_0] ⇌ L-Proline [cytosol_0]
   Genes: unknown gene

94. L-proline transport via diffusion (extracellular to periplasm) (rxn09193_m0)
   L-Proline [mitochondria_0] ⇌ L-Proline [cytosol_0]
   Genes: unknown gene

95. L-proline transport via diffusion (extracellular to periplasm) (rxn09193_x0)
   L-Proline [peroxisome_0] ⇌ L-Proline [cytosol_0]
   Genes: unknown gene

96. L-serine transport via diffusion (extracellular to periplasm) (rxn09248_d0)
   L-Serine [stroma_0] ⇌ L-Serine [cytosol_0]
   Genes: unknown gene

97. L-serine transport via diffusion (extracellular to periplasm) (rxn09248_m0)
   L-Serine [mitochondria_0] ⇌ L-Serine [cytosol_0]
   Genes: unknown gene

98. L-serine transport via diffusion (extracellular to periplasm) (rxn09248_x0)
   L-Serine [peroxisome_0] ⇌ L-Serine [cytosol_0]
   Genes: unknown gene

99. sucrose transport transport via diffusion (extracellular to periplasm) (rxn09275_c0)
   Sucrose [extracellular_0] ⇌ Sucrose [cytosol_0]
   Genes: unknown gene

100. sucrose transport transport via diffusion (extracellular to periplasm) (rxn09275_d0)
   Sucrose [stroma_0] ⇌ Sucrose [cytosol_0]
   Genes: unknown gene

101. sucrose transport transport via diffusion (extracellular to periplasm) (rxn09275_v0)
   Sucrose [vacuole_0] ⇌ Sucrose [cytosol_0]
   Genes: unknown gene

102. Thiamine transport via diffusion (extracellular to periplasm) (rxn09300_d0)
   Thiamin [stroma_0] ⇌ Thiamin [cytosol_0]
   Genes: unknown gene

103. L-threonine transport via diffusion (extracellular to periplasm) (rxn09307_d0)
   L-Threonine [stroma_0] ⇌ L-Threonine [cytosol_0]
   Genes: unknown gene

104. L-threonine transport via diffusion (extracellular to periplasm) (rxn09307_m0)
   L-Threonine [mitochondria_0] ⇌ L-Threonine [cytosol_0]
   Genes: unknown gene

105. L-threonine transport via diffusion (extracellular to periplasm) (rxn09307_x0)
   L-Threonine [peroxisome_0] ⇌ L-Threonine [cytosol_0]
   Genes: unknown gene

106. L-tyrosine transport via diffusion (extracellular to periplasm) (rxn09339_d0)
   L-Tyrosine [stroma_0] ⇌ L-Tyrosine [cytosol_0]
   Genes: unknown gene

107. L-tyrosine transport via diffusion (extracellular to periplasm) (rxn09339_m0)
   L-Tyrosine [mitochondria_0] ⇌ L-Tyrosine [cytosol_0]
   Genes: unknown gene

108. L-tyrosine transport via diffusion (extracellular to periplasm) (rxn09339_x0)
   L-Tyrosine [peroxisome_0] ⇌ L-Tyrosine [cytosol_0]
   Genes: unknown gene

109. uracil transport via diffusion (extracellular to periplasm) (rxn09366_d0)
   Uracil [stroma_0] ⇌ Uracil [cytosol_0]
   Genes: unknown gene

110. dTTP reversible uniport (rxn09686_d0)
   TTP [stroma_0] ⇌ TTP [cytosol_0]
   Genes: unknown gene

111. dTTP reversible uniport (rxn09686_m0)
   TTP [mitochondria_0] ⇌ TTP [cytosol_0]
   Genes: unknown gene

112. dTTP reversible uniport (rxn09686_v0)
   TTP [vacuole_0] ⇌ TTP [cytosol_0]
   Genes: unknown gene

113. Transport of tetrahydrofolate mitochondrial d0 (rxn09711_d0)
   Tetrahydrofolate [stroma_0] ⇌ Tetrahydrofolate [cytosol_0]
   Genes: unknown gene

114. Transport of tetrahydrofolate mitochondrial m0 (rxn09711_m0)
   Tetrahydrofolate [mitochondria_0] ⇌ Tetrahydrofolate [cytosol_0]
   Genes: unknown gene

115. Transport of tetrahydrofolate mitochondrial v0 (rxn09711_v0)
   Tetrahydrofolate [vacuole_0] ⇌ Tetrahydrofolate [cytosol_0]
   Genes: unknown gene

116. Transport of pyruvate mitochondrial m0 (rxn09717_m0)
   Pyruvate [mitochondria_0] + H+ [mitochondria_0] ⇌ Pyruvate [cytosol_0] + H+ [cytosol_0]
   Genes: unknown gene

117. NH3 mitochondrial transport (rxn09736_c0)
   NH3 [extracellular_0] ⇌ NH3 [cytosol_0]
   Genes: unknown gene

118. NH3 mitochondrial transport (rxn09736_d0)
   NH3 [stroma_0] ⇌ NH3 [cytosol_0]
   Genes: unknown gene

119. NH3 mitochondrial transport (rxn09736_m0)
   NH3 [mitochondria_0] ⇌ NH3 [cytosol_0]
   Genes: unknown gene

120. Tricarboxylate transport protein d0 (rxn09777_d0)
   Citrate [stroma_0] + Isocitrate [cytosol_0] ⇌ Citrate [cytosol_0] + Isocitrate [stroma_0]
   Genes: unknown gene

121. Tricarboxylate transport protein m0 (rxn09777_m0)
   Citrate [mitochondria_0] + Isocitrate [cytosol_0] ⇌ Citrate [cytosol_0] + Isocitrate [mitochondria_0]
   Genes: unknown gene

122. Tricarboxylate transport protein x0 (rxn09777_x0)
   Citrate [peroxisome_0] + Isocitrate [cytosol_0] ⇌ Citrate [cytosol_0] + Isocitrate [peroxisome_0]
   Genes: unknown gene

123. S-Adenosyl-L-methionine reversible transport, mitochondrial (rxn09784_d0)
   S-Adenosyl-L-methionine [stroma_0] ⇌ S-Adenosyl-L-methionine [cytosol_0]
   Genes: unknown gene

124. S-Adenosyl-L-methionine reversible transport, mitochondrial (rxn09784_m0)
   S-Adenosyl-L-methionine [mitochondria_0] ⇌ S-Adenosyl-L-methionine [cytosol_0]
   Genes: unknown gene

125. Transport of S adenosyl L homocysteine mitochondrial d0 (rxn09785_d0)
   S-Adenosyl-homocysteine [stroma_0] ⇌ S-Adenosyl-homocysteine [cytosol_0]
   Genes: unknown gene

126. Transport of S adenosyl L homocysteine mitochondrial m0 (rxn09785_m0)
   S-Adenosyl-homocysteine [mitochondria_0] ⇌ S-Adenosyl-homocysteine [cytosol_0]
   Genes: unknown gene

127. 4-Hydroxybenzoate mitochondrial transport (rxn09792_m0)
   4-Hydroxybenzoate [mitochondria_0] ⇌ 4-Hydroxybenzoate [cytosol_0]
   Genes: unknown gene

128. 4-Aminobenzoate mitochondrial transport via diffusion (rxn09794_d0)
   ABEE [stroma_0] ⇌ ABEE [cytosol_0]
   Genes: unknown gene

129. 4-Aminobenzoate mitochondrial transport via diffusion (rxn09794_m0)
   ABEE [mitochondria_0] ⇌ ABEE [cytosol_0]
   Genes: unknown gene

130. (S)-Dihydrooroate nuclear transport (rxn09817_d0)
   S-Dihydroorotate [stroma_0] ⇌ S-Dihydroorotate [cytosol_0]
   Genes: unknown gene

131. (S)-Dihydrooroate nuclear transport (rxn09817_m0)
   S-Dihydroorotate [mitochondria_0] ⇌ S-Dihydroorotate [cytosol_0]
   Genes: unknown gene

132. glyoxylate transport, peroxisomal (rxn09839_d0)
   Glyoxalate [stroma_0] ⇌ Glyoxalate [cytosol_0]
   Genes: unknown gene

133. glyoxylate transport, peroxisomal (rxn09839_m0)
   Glyoxalate [mitochondria_0] ⇌ Glyoxalate [cytosol_0]
   Genes: unknown gene

134. glyoxylate transport, peroxisomal (rxn09839_x0)
   Glyoxalate [peroxisome_0] ⇌ Glyoxalate [cytosol_0]
   Genes: unknown gene

135. CO transporter via diffusion (rxn10480_c0)
   CO [extracellular_0] ⇌ CO [cytosol_0]
   Genes: unknown gene

136. CO transporter via diffusion (rxn10480_d0)
   CO [stroma_0] ⇌ CO [cytosol_0]
   Genes: unknown gene

137. CO transporter via diffusion (rxn10480_m0)
   CO [mitochondria_0] ⇌ CO [cytosol_0]
   Genes: unknown gene

138. CO transporter via diffusion (rxn10480_v0)
   CO [vacuole_0] ⇌ CO [cytosol_0]
   Genes: unknown gene

139. CO transporter via diffusion (rxn10480_x0)
   CO [peroxisome_0] ⇌ CO [cytosol_0]
   Genes: unknown gene

140. H2CO3 transport (rxn10826_d0)
   H2CO3 [stroma_0] ⇌ H2CO3 [cytosol_0]
   Genes: unknown gene

141. H2CO3 transport (rxn10826_m0)
   H2CO3 [mitochondria_0] ⇌ H2CO3 [cytosol_0]
   Genes: unknown gene

142. H2CO3 transport (rxn10826_v0)
   H2CO3 [vacuole_0] ⇌ H2CO3 [cytosol_0]
   Genes: unknown gene

143. H2CO3 transport (rxn10826_x0)
   H2CO3 [peroxisome_0] ⇌ H2CO3 [cytosol_0]
   Genes: unknown gene

144. CoA transporter (rxn10832_d0)
   CoA [stroma_0] ⇌ CoA [cytosol_0]
   Genes: unknown gene

145. CoA transporter (rxn10832_m0)
   CoA [mitochondria_0] ⇌ CoA [cytosol_0]
   Genes: unknown gene

146. Nicotinamide transport d0 (rxn10867_d0)
   Nicotinamide [stroma_0] ⇌ Nicotinamide [cytosol_0]
   Genes: unknown gene

147. Nicotinamide transport m0 (rxn10867_m0)
   Nicotinamide [mitochondria_0] ⇌ Nicotinamide [cytosol_0]
   Genes: unknown gene

148. EX_akg_e (rxn10923_d0)
   2-Oxoglutarate [stroma_0] ⇌ 2-Oxoglutarate [cytosol_0]
   Genes: unknown gene

149. EX_akg_e (rxn10923_m0)
   2-Oxoglutarate [mitochondria_0] ⇌ 2-Oxoglutarate [cytosol_0]
   Genes: unknown gene

150. EX_akg_e (rxn10923_x0)
   2-Oxoglutarate [peroxisome_0] ⇌ 2-Oxoglutarate [cytosol_0]
   Genes: unknown gene

151. EX_succ_e (rxn10952_d0)
   Succinate [stroma_0] ⇌ Succinate [cytosol_0]
   Genes: unknown gene

152. EX_succ_e (rxn10952_m0)
   Succinate [mitochondria_0] ⇌ Succinate [cytosol_0]
   Genes: unknown gene

153. EX_succ_e (rxn10952_x0)
   Succinate [peroxisome_0] ⇌ Succinate [cytosol_0]
   Genes: unknown gene

154. EX_fum_e (rxn11013_d0)
   Fumarate [stroma_0] ⇌ Fumarate [cytosol_0]
   Genes: unknown gene

155. EX_fum_e (rxn11013_m0)
   Fumarate [mitochondria_0] ⇌ Fumarate [cytosol_0]
   Genes: unknown gene

156. EX_fum_e (rxn11013_x0)
   Fumarate [peroxisome_0] ⇌ Fumarate [cytosol_0]
   Genes: unknown gene

157. transport of glycolate [cytosol-extraorganism](passive) (rxn12426_d0)
   Glycolate [stroma_0] ⇌ Glycolate [cytosol_0]
   Genes: unknown gene

158. transport of glycolate [cytosol-extraorganism](passive) (rxn12426_m0)
   Glycolate [mitochondria_0] ⇌ Glycolate [cytosol_0]
   Genes: unknown gene

159. transport of glycolate [cytosol-extraorganism](passive) (rxn12426_x0)
   Glycolate [peroxisome_0] ⇌ Glycolate [cytosol_0]
   Genes: unknown gene

160. acetyl-CoA transport, nuclear (rxn13213_d0)
   Acetyl-CoA [stroma_0] ⇌ Acetyl-CoA [cytosol_0]
   Genes: unknown gene

161. acetyl-CoA transport, nuclear (rxn13213_m0)
   Acetyl-CoA [mitochondria_0] ⇌ Acetyl-CoA [cytosol_0]
   Genes: unknown gene

162. farnesyl diphosphate transport (mitochondrial) (rxn13290_d0)
   Farnesyldiphosphate [stroma_0] ⇌ Farnesyldiphosphate [cytosol_0]
   Genes: unknown gene

163. NADP transporter (rxn13360_d0)
   NADP [stroma_0] ⇌ NADP [cytosol_0]
   Genes: unknown gene

164. NADP transporter (rxn13360_m0)
   NADP [mitochondria_0] ⇌ NADP [cytosol_0]
   Genes: unknown gene

165. NAD plus transport Peroxisomal membrane d0 (rxn13361_d0)
   NAD [stroma_0] ⇌ NAD [cytosol_0]
   Genes: unknown gene

166. NAD plus transport Peroxisomal membrane m0 (rxn13361_m0)
   NAD [mitochondria_0] ⇌ NAD [cytosol_0]
   Genes: unknown gene

167. Oxaloacetate transport (rxn13365_d0)
   Oxaloacetate [stroma_0] ⇌ Oxaloacetate [cytosol_0]
   Genes: unknown gene

168. Oxaloacetate transport (rxn13365_m0)
   Oxaloacetate [mitochondria_0] ⇌ Oxaloacetate [cytosol_0]
   Genes: unknown gene

169. Oxaloacetate transport (rxn13365_x0)
   Oxaloacetate [peroxisome_0] ⇌ Oxaloacetate [cytosol_0]
   Genes: unknown gene

170. NADH dehydrogenase (ubiquinone-8 & 4 protons) (rxn13726_j0), EC 1.6.5.3
   NADH [mitochondria_0] + 5 H+ [mitochondria_0] + Ubiquinone-8 [mitochondria_0] → NAD [mitochondria_0] + 4 H+ [mitochondria_IMMem_0] + Ubiquinol-8 [mitochondria_0]
   Genes: unknown gene

171. deoxyadenosine transport (rxn13822_d0)
   5'-Deoxyadenosine [stroma_0] ⇌ 5'-Deoxyadenosine [cytosol_0]
   Genes: unknown gene

172. deoxyadenosine transport (rxn13822_m0)
   5'-Deoxyadenosine [mitochondria_0] ⇌ 5'-Deoxyadenosine [cytosol_0]
   Genes: unknown gene

173. TRANS-RXNAVI-26408 (rxn28606_d0)
   Oleate [stroma_0] ⇌ Oleate [cytosol_0]
   Genes: unknown gene

174. EX_gln_L_e (rxn29086_d0)
   L-Glutamine [stroma_0] ⇌ L-Glutamine [cytosol_0]
   Genes: unknown gene

175. EX_gln_L_e (rxn29086_m0)
   L-Glutamine [mitochondria_0] ⇌ L-Glutamine [cytosol_0]
   Genes: unknown gene

176. EX_gln_L_e (rxn29086_x0)
   L-Glutamine [peroxisome_0] ⇌ L-Glutamine [cytosol_0]
   Genes: unknown gene

177. TRANS-RXN0-240.cp (rxn29122_m0)
   BIOT [mitochondria_0] ⇌ BIOT [cytosol_0]
   Genes: unknown gene

178. JM_Cre_737 (rxn29240_d0)
   ATP [cytosol_0] + ADP [stroma_0] ⇌ ATP [stroma_0] + ADP [cytosol_0]
   Genes: unknown gene

179. JM_Cre_737 (rxn29240_m0)
   ATP [cytosol_0] + ADP [mitochondria_0] ⇌ ATP [mitochondria_0] + ADP [cytosol_0]
   Genes: unknown gene

180. JM_Cre_737 (rxn29240_v0)
   ATP [cytosol_0] + ADP [vacuole_0] ⇌ ATP [vacuole_0] + ADP [cytosol_0]
   Genes: unknown gene

181. TRANS-RXNAVI-12503.ce (rxn29246_d0)
   beta-D-Glucose 6-phosphate [stroma_0] ⇌ beta-D-Glucose 6-phosphate [cytosol_0]
   Genes: unknown gene

182. ABC TRANSPORTER 1 (rxn29318_d0)
   ATP [stroma_0] ⇌ ATP [cytosol_0]
   Genes: unknown gene

183. ABC TRANSPORTER 1 (rxn29318_m0)
   ATP [mitochondria_0] ⇌ ATP [cytosol_0]
   Genes: unknown gene

184. ABC TRANSPORTER 1 (rxn29318_v0)
   ATP [vacuole_0] ⇌ ATP [cytosol_0]
   Genes: unknown gene

185. CTP transport via diffusion (rxn29325_d0)
   CTP [stroma_0] ⇌ CTP [cytosol_0]
   Genes: unknown gene

186. CTP transport via diffusion (rxn29325_m0)
   CTP [mitochondria_0] ⇌ CTP [cytosol_0]
   Genes: unknown gene

187. CTP transport via diffusion (rxn29325_v0)
   CTP [vacuole_0] ⇌ CTP [cytosol_0]
   Genes: unknown gene

188. TRANS-RXNAVI-26378 (rxn29342_d0)
   UTP [stroma_0] ⇌ UTP [cytosol_0]
   Genes: unknown gene

189. TRANS-RXNAVI-26378 (rxn29342_m0)
   UTP [mitochondria_0] ⇌ UTP [cytosol_0]
   Genes: unknown gene

190. TRANS-RXNAVI-26378 (rxn29342_v0)
   UTP [vacuole_0] ⇌ UTP [cytosol_0]
   Genes: unknown gene

191. PPI transport (rxn29733_d0)
   PPi [stroma_0] ⇌ PPi [cytosol_0]
   Genes: unknown gene

192. PPI transport (rxn29733_m0)
   PPi [mitochondria_0] ⇌ PPi [cytosol_0]
   Genes: unknown gene

193. PPI transport (rxn29733_v0)
   PPi [vacuole_0] ⇌ PPi [cytosol_0]
   Genes: unknown gene

194. PPI transport (rxn29733_x0)
   PPi [peroxisome_0] ⇌ PPi [cytosol_0]
   Genes: unknown gene

195. TRANS-RXNAVI-26920.ce (rxn29785_d0)
   NADH [stroma_0] ⇌ NADH [cytosol_0]
   Genes: unknown gene

196. TRANS-RXNAVI-26920.ce (rxn29785_m0)
   NADH [mitochondria_0] ⇌ NADH [cytosol_0]
   Genes: unknown gene

197. Ex16 (rxn31154_d0)
   hn [extracellular_0] ⇌ hn [stroma_0]
   Genes: unknown gene

198. AMP transport via diffusion (rxn31160_m0)
   AMP [mitochondria_0] ⇌ AMP [cytosol_0]
   Genes: unknown gene

199. JM_Cre_725 (rxn31167_d0)
   Glyceraldehyde3-phosphate [stroma_0] ⇌ Glyceraldehyde3-phosphate [cytosol_0]
   Genes: unknown gene

200. JM_Cre_725 (rxn31167_m0)
   Glyceraldehyde3-phosphate [mitochondria_0] ⇌ Glyceraldehyde3-phosphate [cytosol_0]
   Genes: unknown gene

201. JM_Cre_725 (rxn31167_x0)
   Glyceraldehyde3-phosphate [peroxisome_0] ⇌ Glyceraldehyde3-phosphate [cytosol_0]
   Genes: unknown gene

202. TCP8 (rxn31168_d0)
   Glycerone-phosphate [stroma_0] ⇌ Glycerone-phosphate [cytosol_0]
   Genes: unknown gene

203. TCP8 (rxn31168_m0)
   Glycerone-phosphate [mitochondria_0] ⇌ Glycerone-phosphate [cytosol_0]
   Genes: unknown gene

204. TCP8 (rxn31168_x0)
   Glycerone-phosphate [peroxisome_0] ⇌ Glycerone-phosphate [cytosol_0]
   Genes: unknown gene

205. TPT APE2 ACCLIMATION OF PHOTOSYNTHESIS TO ENVIRONMENT d0 (rxn31169_d0)
   3-Phosphoglycerate [stroma_0] ⇌ 3-Phosphoglycerate [cytosol_0]
   Genes: unknown gene

206. TPT APE2 ACCLIMATION OF PHOTOSYNTHESIS TO ENVIRONMENT m0 (rxn31169_m0)
   3-Phosphoglycerate [mitochondria_0] ⇌ 3-Phosphoglycerate [cytosol_0]
   Genes: unknown gene

207. TPT APE2 ACCLIMATION OF PHOTOSYNTHESIS TO ENVIRONMENT x0 (rxn31169_x0)
   3-Phosphoglycerate [peroxisome_0] ⇌ 3-Phosphoglycerate [cytosol_0]
   Genes: unknown gene

208. AMP transport via diffusion (rxn31358_d0)
   AMP [stroma_0] ⇌ AMP [cytosol_0]
   Genes: unknown gene

209. 10-Formyltetrahydrofolate transport via diffusion (rxn31828_d0)
   10-Formyltetrahydrofolate [stroma_0] ⇌ 10-Formyltetrahydrofolate [cytosol_0]
   Genes: unknown gene

210. 10-Formyltetrahydrofolate transport via diffusion (rxn31828_m0)
   10-Formyltetrahydrofolate [mitochondria_0] ⇌ 10-Formyltetrahydrofolate [cytosol_0]
   Genes: unknown gene

211. 10-Formyltetrahydrofolate transport via diffusion (rxn31828_v0)
   10-Formyltetrahydrofolate [vacuole_0] ⇌ 10-Formyltetrahydrofolate [cytosol_0]
   Genes: unknown gene

212. d0 (rxn31927_d0)
   Thiamine phosphate [stroma_0] ⇌ Thiamine phosphate [cytosol_0]
   Genes: unknown gene

213. d0 (rxn32037_d0)
   Pyridoxine phosphate [stroma_0] ⇌ Pyridoxine phosphate [cytosol_0]
   Genes: unknown gene

214. m0 (rxn32037_m0)
   Pyridoxine phosphate [mitochondria_0] ⇌ Pyridoxine phosphate [cytosol_0]
   Genes: unknown gene

215. x0 (rxn32037_x0)
   Pyridoxine phosphate [peroxisome_0] ⇌ Pyridoxine phosphate [cytosol_0]
   Genes: unknown gene

216. D-glycerate transport via diffusion (rxn32435_d0)
   Glycerate [stroma_0] ⇌ Glycerate [cytosol_0]
   Genes: unknown gene

217. D-glycerate transport via diffusion (rxn32435_m0)
   Glycerate [mitochondria_0] ⇌ Glycerate [cytosol_0]
   Genes: unknown gene

218. D-glycerate transport via diffusion (rxn32435_x0)
   Glycerate [peroxisome_0] ⇌ Glycerate [cytosol_0]
   Genes: unknown gene

219. JM_Cre_685 (rxn32592_d0)
   Chorismate [stroma_0] ⇌ Chorismate [cytosol_0]
   Genes: unknown gene

220. JM_Cre_685 (rxn32592_m0)
   Chorismate [mitochondria_0] ⇌ Chorismate [cytosol_0]
   Genes: unknown gene

221. JM_Cre_685 (rxn32592_x0)
   Chorismate [peroxisome_0] ⇌ Chorismate [cytosol_0]
   Genes: unknown gene

222. d0 (rxn32628_d0)
   5-Formyltetrahydrofolate [stroma_0] ⇌ 5-Formyltetrahydrofolate [cytosol_0]
   Genes: unknown gene

223. m0 (rxn32628_m0)
   5-Formyltetrahydrofolate [mitochondria_0] ⇌ 5-Formyltetrahydrofolate [cytosol_0]
   Genes: unknown gene

224. v0 (rxn32628_v0)
   5-Formyltetrahydrofolate [vacuole_0] ⇌ 5-Formyltetrahydrofolate [cytosol_0]
   Genes: unknown gene

225. d0 (rxn33186_d0)
   NADPH [stroma_0] ⇌ NADPH [cytosol_0]
   Genes: unknown gene

226. m0 (rxn33186_m0)
   NADPH [mitochondria_0] ⇌ NADPH [cytosol_0]
   Genes: unknown gene

227. dimethylallyl-diphosphate transport (rxn34362_d0)
   DMAPP [stroma_0] ⇌ DMAPP [cytosol_0]
   Genes: unknown gene

228. beta fructose 6 phosphate transport chloroplast d0 (rxn34364_d0)
   6-O-phosphonato-beta-D-fructofuranose [stroma_0] ⇌ 6-O-phosphonato-beta-D-fructofuranose [cytosol_0]
   Genes: unknown gene

229. KAPA transport Peroxisomal membrane m0 (rxn38788_m0)
   8-Amino-7-oxononanoate [mitochondria_0] ⇌ 8-Amino-7-oxononanoate [cytosol_0]
   Genes: unknown gene

230. KAPA transport Peroxisomal membrane x0 (rxn38788_x0)
   8-Amino-7-oxononanoate [peroxisome_0] ⇌ 8-Amino-7-oxononanoate [cytosol_0]
   Genes: unknown gene

231. hydroxymethyldihydropterin transport Mitochondrial membrane m0 (rxn38795_m0)
   6-hydroxymethyl dihydropterin [mitochondria_0] ⇌ 6-hydroxymethyl dihydropterin [cytosol_0]
   Genes: unknown gene

232. 5-Methyltetrahydrofolate transport via diffusion (rxn39241_d0)
   5-Methyltetrahydrofolate [cytosol_0] ⇌ 5-Methyltetrahydrofolate [stroma_0]
   Genes: unknown gene

233. 5-Methyltetrahydrofolate transport via diffusion (rxn39241_m0)
   5-Methyltetrahydrofolate [cytosol_0] ⇌ 5-Methyltetrahydrofolate [mitochondria_0]
   Genes: unknown gene

234. 5-Methyltetrahydrofolate transport via diffusion (rxn39241_v0)
   5-Methyltetrahydrofolate [cytosol_0] ⇌ 5-Methyltetrahydrofolate [vacuole_0]
   Genes: unknown gene

235. 5,10-Methylenetetrahydrofolate transport, diffusion (rxn39242_d0)
   5-10-Methylenetetrahydrofolate [cytosol_0] ⇌ 5-10-Methylenetetrahydrofolate [stroma_0]
   Genes: unknown gene

236. 5,10-Methylenetetrahydrofolate transport, diffusion (rxn39242_m0)
   5-10-Methylenetetrahydrofolate [cytosol_0] ⇌ 5-10-Methylenetetrahydrofolate [mitochondria_0]
   Genes: unknown gene

237. 5,10-Methylenetetrahydrofolate transport, diffusion (rxn39242_v0)
   5-10-Methylenetetrahydrofolate [cytosol_0] ⇌ 5-10-Methylenetetrahydrofolate [vacuole_0]
   Genes: unknown gene

238. 5 10 Methylenyltetrahydrofolate Transport d0 (rxn39243_d0)
   5-10-Methenyltetrahydrofolate [cytosol_0] ⇌ 5-10-Methenyltetrahydrofolate [stroma_0]
   Genes: unknown gene

239. 5 10 Methylenyltetrahydrofolate Transport m0 (rxn39243_m0)
   5-10-Methenyltetrahydrofolate [cytosol_0] ⇌ 5-10-Methenyltetrahydrofolate [mitochondria_0]
   Genes: unknown gene

240. 5 10 Methylenyltetrahydrofolate Transport v0 (rxn39243_v0)
   5-10-Methenyltetrahydrofolate [cytosol_0] ⇌ 5-10-Methenyltetrahydrofolate [vacuole_0]
   Genes: unknown gene

241. Hydrouracil Transport d0 (rxn39244_d0)
   Hydrouracil [cytosol_0] ⇌ Hydrouracil [stroma_0]
   Genes: unknown gene

242. S Adenosyl 4 methylthio 2 oxobutanoate Transport m0 (rxn39249_m0)
   S-Adenosyl-4-methylthio-2-oxobutanoate [cytosol_0] ⇌ S-Adenosyl-4-methylthio-2-oxobutanoate [mitochondria_0]
   Genes: unknown gene

243. Solanesyl diphosphate Transport d0 (rxn39253_d0)
   Solanesyl diphosphate [cytosol_0] ⇌ Solanesyl diphosphate [stroma_0]
   Genes: unknown gene

244. Solanesyl diphosphate Transport m0 (rxn39253_m0)
   Solanesyl diphosphate [cytosol_0] ⇌ Solanesyl diphosphate [mitochondria_0]
   Genes: unknown gene

245. Ubiquinone 9 Transport m0 (rxn39254_m0)
   2,3-dimethoxy-5-methyl-6-[(2E,6E,10E,14E,18E,22E,26E,30E)-3,7,11,15,19,23,27,31,35-nonamethylhexatriaconta-2,6,10,14,18,22,26,30,34-nonaen-1-yl]benzene-1,4-diol [cytosol_0] ⇌ 2,3-dimethoxy-5-methyl-6-[(2E,6E,10E,14E,18E,22E,26E,30E)-3,7,11,15,19,23,27,31,35-nonamethylhexatriaconta-2,6,10,14,18,22,26,30,34-nonaen-1-yl]benzene-1,4-diol [mitochondria_0]
   Genes: unknown gene

246. Plastoquinone Transport d0 (rxn39255_d0)
   Plastoquinol-9 [cytosol_0] ⇌ Plastoquinol-9 [stroma_0]
   Genes: unknown gene

247. cytochrome-c reductase (ubiquinol8: 4 protons translocated) (rxn13689_j0), EC 1.10.2.2
   2 H+ [mitochondria_0] + 2 Cytochrome c3+ [mitochondria_0] + Ubiquinol-8 [mitochondria_0] ⇌ 4 H+ [mitochondria_IMMem_0] + 2 Cytochrome c2+ [mitochondria_0] + Ubiquinone-8 [mitochondria_0]
   Genes: unknown gene

248. cytochrome c oxidase Complex IV (rxn35347_j0)
   O2 [mitochondria_0] + 8 H+ [mitochondria_0] + 4 Cytochrome c2+ [mitochondria_0] → 2 H2O [mitochondria_0] + 4 H+ [mitochondria_IMMem_0] + 4 Cytochrome c3+ [mitochondria_0]
   Genes: unknown gene